Skeletal Muscle ['T3(81363)'] (ACabbia/tissueModels-distance): Pyrimidine metabolism
Organism: an organism or community that the file does not name
4 reactions and 4 genes.
The model file names no subsystems; reactions are grouped by the subsystem or pathway that their identifiers have in BiGG, VMH, KEGG or MetaCyc, so a group may be only a fragment of its pathway.

1. cytidylate kinase (CMP),nuclear (CYTK1n), EC 2.7.4.14, 2.7.4.25
   ATP(4-) + CMP(2-) ⇌ ADP(3-) + CDP(3-)  (nucleus)
   Genes: HGNC:18170

2. dCMP deaminase (DCMPDA), EC 3.5.4.12
   dCMP(2-) + water + proton → dUMP(2-) + ammonium  (cytoplasm)
   Genes: HGNC:2710

3. dUTP diphosphatase (DUTPDPm), EC 3.6.1.-, 3.6.1.23, 3.6.1.9
   dUTP + water → dUMP(2-) + proton + diphosphate(3-)  (mitochondrion)
   Genes: HGNC:3078 or HGNC:6176

4. dUTP diphosphatase, nuclear (DUTPDPn), EC 3.6.1.-, 3.6.1.23, 3.6.1.9
   dUTP + water → dUMP(2-) + proton + diphosphate(3-)  (nucleus)
   Genes: HGNC:3078